946 (emmaatlls/git_repository_emma): Fatty Acid Metabolism
Organism: an organism or community that the file does not name
150 reactions and 15 genes.
The model file names no subsystems; reactions are grouped by the subsystem or pathway that their identifiers have in BiGG, VMH, KEGG or MetaCyc, so a group may be only a fragment of its pathway.

1. Acyl CoA dehydrogenase  acyl CoA dehydrogenase  oleicyl CoA   C181d9
   FAD + Octadecenoyl-CoA (n-C18:1CoA) <=> FADH2 + Trans cis octadeca 2 9 dienoyl CoA  (cytosol)
   Genes: DJGOON_03139

2. 3 hydroxyacyl CoA dehydratase  3 hydroxy  9Z  octadecenyl CoA
   S 3 hydroxy 9Z octadecenyl CoA <=> H2O + Trans cis octadeca 2 9 dienoyl CoA  (cytosol)
   Genes: DJGOON_06406

3. 3 hydroxyacyl CoA dehydratase  3 hydroxy  11Z  octadecenyl CoA
   3 hydroxy 11Z octadecenyl CoA <=> H2O + Trans cis octadeca 2 11 dienoyl CoA  (cytosol)
   Genes: DJGOON_06406

4. Acyl CoA dehydrogenase  vaccenyl CoA
   FAD + Vaccenyl coenzyme A <=> FADH2 + Trans cis octadeca 2 11 dienoyl CoA  (cytosol)
   Genes: DJGOON_03139

5. 3 hydroxyacyl CoA dehydratase  3 hydroxy  9Z  hexadecenyl CoA
   S 3 hydroxy 9Z hexadecenyl CoA <=> H2O + (E)-hexadec-2-enoyl-CoA  (cytosol)
   Genes: DJGOON_06406

6. Acyl CoA dehydrogenase  cis hexadec 9 enoyl CoA
   FAD + Hexadecenoyl-CoA (n-C16:1CoA) <=> FADH2 + (E)-hexadec-2-enoyl-CoA  (cytosol)
   Genes: DJGOON_03139

7. 3 hydroxyacyl CoA dehydratase  3 hydroxy  7Z  tetradecenyl CoA
   S 3 hydroxy 7Z tetradecenyl CoA <=> H2O + Trans cis tetradeca 2 7 dienoyl CoA  (cytosol)
   Genes: DJGOON_06406

8. Acyl CoA dehydrogenase  cis tetradec 7 enoyl CoA
   FAD + Tetradecenoyl-CoA (n-C14:1CoA) <=> FADH2 + Trans cis tetradeca 2 7 dienoyl CoA  (cytosol)
   Genes: DJGOON_03139

9. 3 hydroxyacyl CoA dehydratase  3 hydroxy  5Z  dodedecenyl CoA
   S 3 hydroxy 5Z dodedecenyl CoA <=> Trans cis dodedeca 2 5 dienoyl CoA + H2O  (cytosol)
   Genes: DJGOON_06406

10. Acyl CoA dehydrogenase  cis dodedec 5 enoyl CoA  C121d5
   Cis dodedec 5 enoyl CoA + FAD + H+ <=> Trans cis dodedeca 2 5 dienoyl CoA + FADH2  (cytosol)
   Genes: DJGOON_03139

11. 3 hydroxyacyl CoA dehydratase  3 hydroxy  7Z  hexadecenyl CoA
   S 3 hydroxy 7Z hexadecenyl CoA <=> H2O + Trans cis hexadeca 2 7 dienoyl CoA  (cytosol)
   Genes: DJGOON_06406

12. Acyl CoA dehydrogenase  cis hexadec 7 enoyl CoA
   FAD + Cis hexadec 7 enoyl CoA <=> FADH2 + Trans cis hexadeca 2 7 dienoyl CoA  (cytosol)
   Genes: DJGOON_03139

13. 3 hydroxyacyl CoA dehydratase  3 hydroxy  5Z  tetradecenyl CoA
   3-hydroxy-(5Z)-dodecenoyl-CoA <=> H2O + Trans cis tetradeca 2 5 dienoyl CoA  (cytosol)
   Genes: DJGOON_06406

14. Acyl CoA dehydrogenase  cis tetradec 5 enoyl CoA
   FAD + Cis tetradec 5 enoyl CoATetradecenoyl CoA n C141d5CoA <=> FADH2 + Trans cis tetradeca 2 5 dienoyl CoA  (cytosol)
   Genes: DJGOON_03139

15. 3 hydroxyacyl CoA dehydratase  3 hydroxy  6Z  octadecenyl CoA
   S 3 hydroxy 6Z octadecenyl CoA <=> H2O + Trans cis octadeca 2 6 dienoyl CoA  (cytosol)
   Genes: DJGOON_06406

16. Acyl CoA dehydrogenase  petroselenyl CoA
   FAD + Petroselenic coenzyme A + 2 H+ <=> FADH2 + Trans cis octadeca 2 6 dienoyl CoA  (cytosol)
   Genes: DJGOON_03139

17. 3 hydroxyacyl CoA dehydratase  3 hydroxy  4Z  hexadecenyl CoA
   S 3 hydroxy 4Z hexadecenyl CoA <=> H2O + Trans cis hexadeca 2 4 dienoyl CoA  (cytosol)
   Genes: DJGOON_06406

18. Acyl CoA dehydrogenase  cis hexadec 4 enoyl CoA
   FAD + Cis hexadec 4 enoyl CoA + H+ <=> FADH2 + Trans cis hexadeca 2 4 dienoyl CoA  (cytosol)
   Genes: DJGOON_03139

19. 3 hydroxyacyl CoA dehydratase  3 hydroxy  9Z 12Z  octadec dienyl CoA
   S 3 hydroxy 9Z 12Z octadecedienyl CoA <=> H2O + Trans cis cis octadeca 2 9 12 trienoyl CoA  (cytosol)
   Genes: DJGOON_06406

20. Acyl CoA dehydrogenase  linoleic coenzyme A
   FAD + Linoleic coenzyme A <=> FADH2 + Trans cis cis octadeca 2 9 12 trienoyl CoA + 2 H+  (cytosol)
   Genes: DJGOON_03139

21. 3 hydroxyacyl CoA dehydratase  3 hydroxy  7Z 10Z  hexadec dienyl CoA
   3-hydroxy-(7Z,10Z)-hexadecadienoyl-CoA <=> H2O + Trans cis cis hexadeca 2 7 10 trienoyl CoA  (cytosol)
   Genes: DJGOON_06406

22. Acyl CoA dehydrogenase  cis cis hexadec 7 10 dienoyl CoA
   FAD + Cis cis hexadec 7 10 dienoyl CoA <=> FADH2 + Trans cis cis hexadeca 2 7 10 trienoyl CoA  (cytosol)
   Genes: DJGOON_03139

23. 3 hydroxyacyl CoA dehydratase  3 hydroxy  5Z 8Z  tetradec dienyl CoA
   S 3 hydroxy 5Z 8Z tetradecedienyl CoA <=> H2O + Trans cis cis tetradec 2 5 8 trienoyl CoA  (cytosol)
   Genes: DJGOON_06406

24. Acyl CoA dehydrogenase  cis cis tetradec 5 8 dienoyl CoA
   FAD + Cis cis tetradec 5 8 dienoyl CoA <=> FADH2 + Trans cis cis tetradec 2 5 8 trienoyl CoA  (cytosol)
   Genes: DJGOON_03139

25. 3 hydroxyacyl CoA dehydratase  3 hydroxy  6Z  dodedecenyl CoA
   S 3 hydroxy 6Z dodedecenyl CoA <=> Trans cis dodedec 2 6 dienoyl CoA + H2O  (cytosol)
   Genes: DJGOON_06406

26. 3 hydroxyacyl CoA dehydratase  3 hydroxy  4Z  decenyl CoA
   3 Hydroxy 4Z decenoyl CoA <=> 2 trans 4 cis decadienoyl CoA + H2O  (cytosol)
   Genes: DJGOON_06406

27. 2 4 dienoyl CoA reductase
   2 trans 4 cis decadienoyl CoA + H+ + NADPH => Trans-Dec-2-enoyl-CoA + NADP+  (cytosol)

28. Acyl CoA dehydrogenase  4 cis decenoyl CoA
   4 cis decenoyl CoA + FAD + 2 H+ <=> 2 trans 4 cis decadienoyl CoA + FADH2  (cytosol)
   Genes: DJGOON_03139

29. Fatty acid  CoA ligase  tetradecenoate, EC 6.2.1.3
   ATP + CoA + Tetradecenoate (n-C14:1) => AMP + Diphosphate + Tetradecenoyl-CoA (n-C14:1CoA)  (cytosol)
   Genes: DJGOON_06531

30. Fatty acid CoA ligase  octadecenoate transport via vectoral Co A coupling
   ATP [cytosol] + CoA [cytosol] + H+ [periplasm] + Vaccenic acid [periplasm] => AMP [cytosol] + H+ [cytosol] + Diphosphate [cytosol] + Vaccenyl coenzyme A [cytosol]
   Genes: DJGOON_00086 or DJGOON_06531

31. Palmitoyl Coenzyme A Hydrolase
   H2O + Vaccenyl coenzyme A => CoA + H+ + Vaccenic acid  (cytosol)
   Genes: DJGOON_02166

32. Fatty acid CoA ligase  petroselenic acid transport via vectoral Co A coupling
   ATP [cytosol] + CoA [cytosol] + H+ [periplasm] + Petroselaidic acid [periplasm] => AMP [cytosol] + H+ [cytosol] + Diphosphate [cytosol] + Petroselenic coenzyme A [cytosol]
   Genes: DJGOON_00086 or DJGOON_06531

33. Fatty acid CoA ligase  linoleic acid transport via vectoral Co A coupling
   ATP [cytosol] + CoA [cytosol] + H+ [periplasm] + Linoleic acid (all cis C18:2) n-6 [periplasm] => AMP [cytosol] + H+ [cytosol] + Linoleic coenzyme A [cytosol] + Diphosphate [cytosol]
   Genes: DJGOON_00086 or DJGOON_06531

34. Linoleoyl-CoA hydrolase (18:2(9Z,12Z)), EC 3.1.2.2
   H2O + Linoleic coenzyme A => CoA + H+ + Linoleic acid (all cis C18:2) n-6  (cytosol)
   Genes: DJGOON_02166

35. Fatty acid  CoA ligase  hexanoate
   ATP + CoA + Hexanoate (n-C6:0) => AMP + Hexanoyl-CoA (n-C6:0CoA) + Diphosphate  (cytosol)
   Genes: DJGOON_06531

36. Fatty acid  CoA ligase  heptanoate transport via vectoral Co A coupling
   ATP [cytosol] + CoA [cytosol] + H+ [periplasm] + Heptanoate [periplasm] => AMP [cytosol] + H+ [cytosol] + Heptanoyl-COA [cytosol] + Diphosphate [cytosol]
   Genes: DJGOON_00086 or DJGOON_06531

37. Acyl CoA dehydrogenase  heptanoyl CoA
   FAD + Heptanoyl-COA + 2 H+ <=> FADH2 + Hep 2 enoyl CoA  (cytosol)
   Genes: DJGOON_03139

38. 3 hydroxyacyl CoA dehydratase  3 hydroxyheptanoyl CoA
   H2O + Hep 2 enoyl CoA <=> 3 Hydroxyheptanoyl CoA  (cytosol)
   Genes: DJGOON_06406

39. 3 hydroxyacyl CoA dehydrogenase   3 oxoheptaryl CoA
   3 Hydroxyheptanoyl CoA + NAD+ => 3 oxoheptanoyl CoA + H+ + NADH  (cytosol)
   Genes: DJGOON_03469

40. Acetyl CoA C acyltransferase  3 oxoheptaryl CoA
   3 oxoheptanoyl CoA + CoA => Acetyl-CoA + Pentanoyl-CoA  (cytosol)
   Genes: DJGOON_06494

41. Fatty acid synthase  n C80   lumped reaction, EC 2.3.1.85
   Acetyl-CoA + 8 H+ + 3 Malonyl CoA + 6 NADPH => 3 CO2 + 4 CoA + 2 H2O + 6 NADP+ + Octanoate (n-C8:0)  (cytosol)
   Genes: DJGOON_00432 or DJGOON_02154

42. Fatty acid synthase  n C100, EC 2.3.1.85
   3 H+ + Malonyl CoA + 2 NADPH + Octanoate (n-C8:0) => CO2 + CoA + Decanoate (n-C10:0) + H2O + 2 NADP+  (cytosol)
   Genes: DJGOON_00432 or DJGOON_02154

43. Fatty acid synthase  n C120, EC 2.3.1.85
   Decanoate (n-C10:0) + 3 H+ + Malonyl CoA + 2 NADPH => CO2 + CoA + Dodecanoate (n-C12:0) + H2O + 2 NADP+  (cytosol)
   Genes: DJGOON_00432 or DJGOON_02154

44. Fatty acid synthase  n C140, EC 2.3.1.85
   Dodecanoate (n-C12:0) + 3 H+ + Malonyl CoA + 2 NADPH => CO2 + CoA + H2O + 2 NADP+ + Tetradecanoate (n-C14:0)  (cytosol)
   Genes: DJGOON_00432 or DJGOON_02154

45. Fatty acid oxidation (tetradecanoate)
   ATP + 7 CoA + 6 FAD + 6 H2O + 6 NAD+ + Tetradecanoate (n-C14:0) => 7 Acetyl-CoA + AMP + 6 FADH2 + 6 H+ + 6 NADH + Diphosphate  (cytosol)
   Genes: DJGOON_06223

46. Fatty acid synthase  n C160, EC 2.3.1.85
   3 H+ + Malonyl CoA + 2 NADPH + Tetradecanoate (n-C14:0) => CO2 + CoA + H2O + Hexadecanoate (n-C16:0) + 2 NADP+  (cytosol)
   Genes: DJGOON_00432 or DJGOON_02154

47. Fatty acid oxidation (n-C16:0)
   ATP + 8 CoA + 7 FAD + 7 H2O + Hexadecanoate (n-C16:0) + 7 NAD+ => 8 Acetyl-CoA + AMP + 7 FADH2 + 7 H+ + 7 NADH + Diphosphate  (cytosol)
   Genes: DJGOON_06223

48. Fatty acid synthase  n C180, EC 2.3.1.85
   3 H+ + Hexadecanoate (n-C16:0) + Malonyl CoA + 2 NADPH => CO2 + CoA + H2O + 2 NADP+ + Octadecanoate (n-C18:0)  (cytosol)
   Genes: DJGOON_00432 or DJGOON_02154

49. Fatty acid oxidation (octadecanoate)
   ATP + 9 CoA + 8 FAD + 8 H2O + 8 NAD+ + Octadecanoate (n-C18:0) => 9 Acetyl-CoA + AMP + 8 FADH2 + 8 H+ + 8 NADH + Diphosphate  (cytosol)
   Genes: DJGOON_06223

50. FAS200
   3 H+ + Malonyl CoA + 2 NADPH + Octadecanoate (n-C18:0) => Arachidic acid + CO2 + CoA + H2O + 2 NADP+  (cytosol)
   Genes: DJGOON_00432

51. Fatty acid synthase  n C181
   4 H+ + Hexadecanoate (n-C16:0) + Malonyl CoA + 3 NADPH + O2 => CO2 + CoA + 3 H2O + 3 NADP+ + Octadecenoate (n-C18:1)  (cytosol)
   Genes: DJGOON_00432

52. FAO10
   ATP + 9 CoA + 7 FAD + 8 H2O + 8 NAD+ + Octadecenoate (n-C18:1) => 9 Acetyl-CoA + AMP + 7 FADH2 + 8 H+ + 8 NADH + Diphosphate  (cytosol)
   Genes: DJGOON_06223

53. Fatty acid synthase  n C161
   4 H+ + Malonyl CoA + 3 NADPH + O2 + Tetradecanoate (n-C14:0) => CO2 + CoA + 3 H2O + Hexadecenoate (n-C16:1) + 3 NADP+  (cytosol)
   Genes: DJGOON_00432

54. FAO11
   ATP + 8 CoA + 6 FAD + 7 H2O + Hexadecenoate (n-C16:1) + 7 NAD+ => 8 Acetyl-CoA + AMP + 6 FADH2 + 7 H+ + 7 NADH + Diphosphate  (cytosol)
   Genes: DJGOON_06223

55. Long-Chain-Fatty-Acid Coenzyme A Ligase
   ATP + CoA + Dodecanoate (n-C12:0) => AMP + Dodecanoyl-CoA (n-C12:0CoA) + Diphosphate  (cytosol)
   Genes: DJGOON_06531

56. Fatty acid CoA thioesterase  pentanoate
   H2O + Pentanoyl-CoA => CoA + H+ + Pentanoate  (cytosol)
   Genes: DJGOON_02166

57. Fatty acid  CoA ligase  pentanoate
   ATP + CoA + Pentanoate => AMP + Diphosphate + Pentanoyl-CoA  (cytosol)
   Genes: DJGOON_06531

58. Fatty acid CoA thioesterase  heptanoate
   H2O + Heptanoyl-COA => CoA + H+ + Heptanoate  (cytosol)
   Genes: DJGOON_02166

59. Acyl-CoA synthetase (7:0)
   ATP + CoA + Heptanoate => AMP + Heptanoyl-COA + Diphosphate  (cytosol)
   Genes: DJGOON_01423 or DJGOON_06531

60. Fatty acid  CoA ligase  nonanoic acid transport via vectoral Co A coupling
   ATP [cytosol] + CoA [cytosol] + H+ [periplasm] + Nonanoate [periplasm] => AMP [cytosol] + H+ [cytosol] + Nonanoyl CoA [cytosol] + Diphosphate [cytosol]
   Genes: DJGOON_00086 or DJGOON_06531

61. Acyl CoA dehydrogenase  nonanoyl CoA
   FAD + Nonanoyl CoA <=> FADH2 + Nona 2 enoyl CoA + 2 H+  (cytosol)
   Genes: DJGOON_03139

62. 3 hydroxyacyl CoA dehydratase  3 hydroxynonanoyl CoA
   H2O + Nona 2 enoyl CoA <=> 3 Hydroxynonanoyl CoA  (cytosol)
   Genes: DJGOON_06406

63. 3 hydroxyacyl CoA dehydrogenase  3 oxononaryl CoA
   3 Hydroxynonanoyl CoA + NAD+ => 3 Oxononanoyl CoA + H+ + NADH  (cytosol)
   Genes: DJGOON_03469

64. Acetyl CoA C acyltransferase  3 oxononaryl CoA
   3 Oxononanoyl CoA + CoA => Acetyl-CoA + Heptanoyl-COA  (cytosol)
   Genes: DJGOON_06494

65. Fatty acid CoA thioesterase  nonanoate
   H2O + Nonanoyl CoA => CoA + H+ + Nonanoate  (cytosol)
   Genes: DJGOON_02166

66. Fatty acid  CoA ligase  nonanoic acid
   ATP + CoA + Nonanoate => AMP + Nonanoyl CoA + Diphosphate  (cytosol)
   Genes: DJGOON_06531

67. Fatty acid  CoA ligase  Phenyl decanoate transport via vectoral Co A coupling
   ATP [cytosol] + CoA [cytosol] + H+ [periplasm] + 10 Phenyldecanoic acid [periplasm] => AMP [cytosol] + H+ [cytosol] + Phenyl Decanoyl CoA Phe C100CoA [cytosol] + Diphosphate [cytosol]
   Genes: DJGOON_00086 or DJGOON_06531

68. Acyl CoA dehydrogenase  Phenyldecanoyl CoA
   FAD + Phenyl Decanoyl CoA Phe C100CoA + 2 H+ <=> FADH2 + Phenyl deca 2 enoyl CoA  (cytosol)
   Genes: DJGOON_02519 or DJGOON_03139

69. 3 hydroxyacyl CoA dehydratase  3 hydroxyphenyldecanoyl CoA
   H2O + Phenyl deca 2 enoyl CoA <=> 3 Hydroxyphenyldecanoyl CoA  (cytosol)
   Genes: DJGOON_06406

70. 3 hydroxyacyl CoA dehydrogenase  3 oxophenydecanoyl CoA
   3 Hydroxyphenyldecanoyl CoA + NAD+ => 3 Oxophenyldecanoyl CoA + H+ + NADH  (cytosol)

71. Fatty acid  CoA ligase  Phenyl pentanoate transport via vectoral Co A coupling
   ATP [cytosol] + CoA [cytosol] + H+ [periplasm] + 5 phenylvaleric acid [periplasm] => AMP [cytosol] + H+ [cytosol] + Diphosphate [cytosol] + Phenyl Pentanoyl CoA Phe C50CoA [cytosol]
   Genes: DJGOON_00086 or DJGOON_06531

72. Acyl CoA dehydrogenase  Phenylpentanoyl CoA
   FAD + Phenyl Pentanoyl CoA Phe C50CoA + 2 H+ <=> FADH2 + Phenyl pent 2 enoyl CoA  (cytosol)
   Genes: DJGOON_02519 or DJGOON_03139

73. 3 hydroxyacyl CoA dehydratase  3 hydroxyphenylpentanoyl CoA
   H2O + Phenyl pent 2 enoyl CoA <=> 3 Hydroxyphenylpentanoyl CoA  (cytosol)
   Genes: DJGOON_06406

74. 3 hydroxyacyl CoA dehydrogenase  3 oxophenypentanoyl CoA
   3 Hydroxyphenylpentanoyl CoA + NAD+ => 3 Oxophenylpentanoyl CoA + H+ + NADH  (cytosol)

75. Acetyl CoA C acyltransferase  3 oxophenylpentaoyl CoA
   3 Oxophenylpentanoyl CoA + CoA => Acetyl-CoA + 3 Phenyl propionyl CoA Phe C30 CoA  (cytosol)

76. Acyl CoA dehydrogenase  Phenylpropionyl CoA
   FAD + 3 Phenyl propionyl CoA Phe C30 CoA + 2 H+ <=> Cinnamoyl CoA + FADH2  (cytosol)
   Genes: DJGOON_02519 or DJGOON_03139

77. Cinnamoyl CoA Hydrolase
   Cinnamoyl CoA + H2O => Trans-Cinnamate + CoA + H+  (cytosol)

78. Fatty acid  CoA ligase  Phenyl hexanoate transport via vectoral Co A coupling
   ATP [cytosol] + CoA [cytosol] + H+ [periplasm] + 6 Phenylhexanoic acid [periplasm] => AMP [cytosol] + H+ [cytosol] + Phenyl Hexanoyl CoA Phe C160CoA [cytosol] + Diphosphate [cytosol]
   Genes: DJGOON_00086 or DJGOON_06531

79. Acyl CoA dehydrogenase  Phenylhexanoyl CoA
   FAD + Phenyl Hexanoyl CoA Phe C160CoA + 2 H+ <=> FADH2 + Phenyl hexa 2 enoyl CoA  (cytosol)
   Genes: DJGOON_02519 or DJGOON_03139

80. 3 hydroxyacyl CoA dehydratase  3 hydroxyphenylhexanoyl CoA
   H2O + Phenyl hexa 2 enoyl CoA <=> 3 Hydroxyphenylhexanoyl CoA  (cytosol)
   Genes: DJGOON_06406

81. 3 hydroxyacyl CoA dehydrogenase  3 oxophenyhexanoyl CoA
   3 Hydroxyphenylhexanoyl CoA + NAD+ => 3 Oxophenylhexanoyl CoA + H+ + NADH  (cytosol)

82. Acetyl CoA C acyltransferase  3 oxophenylhexanoyl CoA
   3 Oxophenylhexanoyl CoA + CoA => Acetyl-CoA + 4 Phenyl butyryl CoA Phe C4CoA  (cytosol)

83. Acyl CoA dehydrogenase  Phenylbutyryl CoA
   FAD + 4 Phenyl butyryl CoA Phe C4CoA + 2 H+ <=> FADH2 + 4 Phenyl but 2 enoyl CoA  (cytosol)
   Genes: DJGOON_02519 or DJGOON_03139

84. 3 hydroxyacyl CoA dehydratase  3 hydroxyphenylbutyryl CoA
   H2O + 4 Phenyl but 2 enoyl CoA <=> 3 Hydroxyphenylbutanoyl CoA  (cytosol)
   Genes: DJGOON_06406

85. 3 hydroxyacyl CoA dehydrogenase  3 oxophenybutyryl CoA
   3 Hydroxyphenylbutanoyl CoA + NAD+ => 3 Oxophenylbutanoyl CoA + H+ + NADH  (cytosol)

86. Acetyl CoA C acyltransferase  3 oxophenylbutyryl CoA
   3 Oxophenylbutanoyl CoA + CoA => Acetyl-CoA + Phenylacetyl-CoA  (cytosol)

87. Fatty acid  CoA ligase  Phenyl heptanoate transport via vectoral Co A coupling
   ATP [cytosol] + CoA [cytosol] + H+ [periplasm] + 7 Phenylheptanoic acid [periplasm] => AMP [cytosol] + H+ [cytosol] + Phenyl Heptanoyl CoA Phe C70CoA [cytosol] + Diphosphate [cytosol]
   Genes: DJGOON_00086 or DJGOON_06531

88. Acyl CoA dehydrogenase  Phenylheptanoyl CoA
   FAD + Phenyl Heptanoyl CoA Phe C70CoA + 2 H+ <=> FADH2 + Phenyl hepta 2 enoyl CoA  (cytosol)
   Genes: DJGOON_02519 or DJGOON_03139

89. 3 hydroxyacyl CoA dehydratase  3 hydroxyphenylheptanoyl CoA
   H2O + Phenyl hepta 2 enoyl CoA <=> 3 Hydroxyphenylheptanoyl CoA  (cytosol)
   Genes: DJGOON_06406

90. 3 hydroxyacyl CoA dehydrogenase  3 oxophenyheptanoyl CoA
   3 Hydroxyphenylheptanoyl CoA + NAD+ => 3 Oxophenylheptanoyl CoA + H+ + NADH  (cytosol)

91. Fatty acid  CoA ligase  Phenyl octanoate transport via vectoral Co A coupling
   ATP [cytosol] + CoA [cytosol] + H+ [periplasm] + 8 Phenyloctanoic acid [periplasm] => AMP [cytosol] + H+ [cytosol] + Phenyl Octanoyl CoA Phe C80CoA [cytosol] + Diphosphate [cytosol]
   Genes: DJGOON_00086 or DJGOON_06531

92. Acyl CoA dehydrogenase  Phenyloctanoyl CoA
   FAD + Phenyl Octanoyl CoA Phe C80CoA + 2 H+ <=> FADH2 + Phenyl octa 2 enoyl CoA  (cytosol)
   Genes: DJGOON_02519 or DJGOON_03139

93. 3 hydroxyacyl CoA dehydratase  3 hydroxyphenyloctanoyl CoA
   H2O + Phenyl octa 2 enoyl CoA <=> 3 Hydroxyphenyloctanoyl CoA  (cytosol)
   Genes: DJGOON_06406

94. 3 hydroxyacyl CoA dehydrogenase  3 oxophenyoctanoyl CoA
   3 Hydroxyphenyloctanoyl CoA + NAD+ => 3 Oxophenyloctanoyl CoA + H+ + NADH  (cytosol)

95. Fatty acid  CoA ligase  Phenyl nonanoate transport via vectoral Co A coupling
   ATP [cytosol] + CoA [cytosol] + H+ [periplasm] + 9 Phenylnonanoic acid [periplasm] => AMP [cytosol] + H+ [cytosol] + Phenyl nonanoyl CoA Phe C90CoA [cytosol] + Diphosphate [cytosol]
   Genes: DJGOON_00086 or DJGOON_06531

96. Acyl CoA dehydrogenase  Phenylnonanoyl CoA
   FAD + Phenyl nonanoyl CoA Phe C90CoA + 2 H+ <=> FADH2 + Phenyl nona 2 enoyl CoA  (cytosol)
   Genes: DJGOON_02519 or DJGOON_03139

97. 3 hydroxyacyl CoA dehydratase  3 hydroxyphenylnonanoyl CoA
   H2O + Phenyl nona 2 enoyl CoA <=> 3 Hydroxyphenylnonanoyl CoA  (cytosol)
   Genes: DJGOON_06406

98. 3 hydroxyacyl CoA dehydrogenase  3 oxophenynonanoyl CoA
   3 Hydroxyphenylnonanoyl CoA + NAD+ => 3 Oxophenylnonanoyl CoA + H+ + NADH  (cytosol)

99. Fatty acid  CoA ligase  6 acetylthiohexanoate transport via vectoral Co A coupling
   6 acetylthiohexanoic acid [periplasm] + ATP [cytosol] + CoA [cytosol] + H+ [periplasm] => 6 Acetylthiohexanoyl CoA [cytosol] + AMP [cytosol] + H+ [cytosol] + Diphosphate [cytosol]
   Genes: DJGOON_00086 or DJGOON_06531

100. Acyl CoA dehydrogenase  6 acetylthiohexanoyl CoA
   6 Acetylthiohexanoyl CoA + FAD + 2 H+ <=> 6 acetylthiohex 2 enoyl CoA + FADH2  (cytosol)
   Genes: DJGOON_03139

101. 3 hydroxyacyl CoA dehydratase  3 hydroxy 6 acetylthiohexanoyl CoA
   6 acetylthiohex 2 enoyl CoA + H2O <=> 3 Hydroxy 6 acetylthiohexanoyl CoA  (cytosol)
   Genes: DJGOON_06406

102. 3 hydroxyacyl CoA dehydrogenase  3 oxo 6acetylthiohexanoyl CoA
   3 Hydroxy 6 acetylthiohexanoyl CoA + NAD+ => 3 Oxo 6 acetylthiohexanoyl CoA + H+ + NADH  (cytosol)
   Genes: DJGOON_03469

103. Acetyl CoA C acyltransferase  3 oxo 6 acetylthiohexanoyl CoA
   3 Oxo 6 acetylthiohexanoyl CoA + CoA => 4 Acetylthiobutanoyl CoA + Acetyl-CoA  (cytosol)
   Genes: DJGOON_06494

104. Acyl CoA dehydrogenase  4 acetylthiobutanoyl CoA
   4 Acetylthiobutanoyl CoA + FAD + 2 H+ <=> 4 acetylthiobut 2 enoyl CoA + FADH2  (cytosol)
   Genes: DJGOON_03139

105. 3 hydroxyacyl CoA dehydratase  3 hydroxy 4 acetylthiobutanoyl CoA
   4 acetylthiobut 2 enoyl CoA + H2O <=> 3 Hydroxy 4 acetylthiobutanyl CoA  (cytosol)
   Genes: DJGOON_06406

106. 3 hydroxyacyl CoA dehydrogenase  3 oxo  11Z  octadecenyl CoA
   3 hydroxy 11Z octadecenyl CoA + NAD+ => 3 oxo 11Z octadecenyl CoA + H+ + NADH  (cytosol)
   Genes: DJGOON_03469

107. Acetyl CoA C acyltransferase  cis hexadec 9 enoyl CoA
   3 oxo 11Z octadecenyl CoA + CoA => Acetyl-CoA + Hexadecenoyl-CoA (n-C16:1CoA)  (cytosol)
   Genes: DJGOON_06494

108. 3 hydroxyacyl CoA dehydrogenase  3 oxo  9Z  hexadecenyl CoA
   S 3 hydroxy 9Z hexadecenyl CoA + NAD+ => 3 oxo 9Z hexadecenyl CoA + H+ + NADH  (cytosol)
   Genes: DJGOON_03469

109. Acetyl CoA C acyltransferase  cis tetradec 7 enoyl CoA
   3 oxo 9Z hexadecenyl CoA + CoA => Acetyl-CoA + Tetradecenoyl-CoA (n-C14:1CoA)  (cytosol)
   Genes: DJGOON_06494

110. 3 hydroxyacyl CoA dehydrogenase  3 oxo  7Z  tetradecenyl CoA
   S 3 hydroxy 7Z tetradecenyl CoA + NAD+ => 3 oxo 7Z tetradecenyl CoA + H+ + NADH  (cytosol)
   Genes: DJGOON_03469

111. Acetyl CoA C acyltransferase  cis dodedec 5 enoyl CoA  C121d5
   3 oxo 7Z tetradecenyl CoA + CoA => Acetyl-CoA + Cis dodedec 5 enoyl CoA  (cytosol)
   Genes: DJGOON_06494

112. 3 hydroxyacyl CoA dehydrogenase  3 oxo  5Z  dodedecenyl CoA
   S 3 hydroxy 5Z dodedecenyl CoA + NAD+ => 3 oxo 5Z dodedecenyl CoA + H+ + NADH  (cytosol)
   Genes: DJGOON_03469

113. Acetyl CoA C acyltransferase  cis dec 3 enoyl CoA  C101d3
   3 oxo 5Z dodedecenyl CoA + CoA => Acetyl-CoA + 1-decanoyl-CoA  (cytosol)
   Genes: DJGOON_06494

114. Decenyl coa cis trans isomerization  cis dec 3 enoyl CoA
   1-decanoyl-CoA => Trans-Dec-2-enoyl-CoA + H+  (cytosol)

115. 3 hydroxyacyl CoA dehydrogenase  3 oxo  9Z  octadecenyl CoA
   S 3 hydroxy 9Z octadecenyl CoA + NAD+ => 3 oxo 9Z octadecenyl CoA + H+ + NADH  (cytosol)
   Genes: DJGOON_03469

116. Acetyl CoA C acyltransferase  cis hexadec 7 enoyl CoA
   3 oxo 9Z octadecenyl CoA + CoA => Acetyl-CoA + Cis hexadec 7 enoyl CoA  (cytosol)
   Genes: DJGOON_06494

117. 3 hydroxyacyl CoA dehydrogenase  3 oxo  7Z  hexadecenyl CoA
   S 3 hydroxy 7Z hexadecenyl CoA + NAD+ => 3 oxo 7Z hexadecenyl CoA + H+ + NADH  (cytosol)
   Genes: DJGOON_03469

118. Acetyl CoA C acyltransferase  cis tetradec 5 enoyl CoA
   3 oxo 7Z hexadecenyl CoA + CoA => Acetyl-CoA + Cis tetradec 5 enoyl CoATetradecenoyl CoA n C141d5CoA  (cytosol)
   Genes: DJGOON_06494

119. 3 hydroxyacyl CoA dehydrogenase  3 oxo  5Z  tetradecenyl CoA
   3-hydroxy-(5Z)-dodecenoyl-CoA + NAD+ => 3 oxo 5Z tetradecenyl CoA + H+ + NADH  (cytosol)
   Genes: DJGOON_03469

120. Acetyl CoA C acyltransferase  cis dodedec 3 enoyl CoA  C121d3
   3 oxo 5Z tetradecenyl CoA + CoA => Acetyl-CoA + Cis dodedec 3 enoyl CoAdodedecenoyl CoA n C121d3CoA  (cytosol)
   Genes: DJGOON_06494

121. Dodecenyl coa cis trans isomerization  cis dodec 3 enoyl CoA
   Cis dodedec 3 enoyl CoAdodedecenoyl CoA n C121d3CoA => Trans-Dodec-2-enoyl-CoA  (cytosol)

122. 3 hydroxyacyl CoA dehydrogenase  3 oxo  6Z  octadecenyl CoA
   S 3 hydroxy 6Z octadecenyl CoA + NAD+ => 3 oxo 6Z octadecenyl CoA + H+ + NADH  (cytosol)
   Genes: DJGOON_03469

123. Acetyl CoA C acyltransferase  cis hexadec 4 enoyl CoA
   3 oxo 6Z octadecenyl CoA + CoA => Acetyl-CoA + Cis hexadec 4 enoyl CoA  (cytosol)
   Genes: DJGOON_06494

124. 3 hydroxyacyl CoA dehydrogenase  3 oxo  4Z  hexadecenyl CoA
   S 3 hydroxy 4Z hexadecenyl CoA + NAD+ => 3 oxo 4Z hexadecenyl CoA + H+ + NADH  (cytosol)
   Genes: DJGOON_03469

125. Acetyl CoA C acyltransferase  cis tetradec 2 enoyl CoA
   3 oxo 4Z hexadecenyl CoA + CoA => Acetyl-CoA + Cis tetradec 2 enoyl CoATetradecenoyl CoA n C141 2Z CoA  (cytosol)
   Genes: DJGOON_06494

126. Cis trans enoyl CoA isomerase  cis tetradec 2 enoyl CoA
   Cis tetradec 2 enoyl CoATetradecenoyl CoA n C141 2Z CoA <=> Trans-Tetradec-2-enoyl-CoA  (cytosol)

127. 3 hydroxyacyl CoA dehydrogenase  3 oxo  9Z 12Z  octadec dienyl CoA
   S 3 hydroxy 9Z 12Z octadecedienyl CoA + NAD+ => 3 oxo 9Z 12Z octadec dienyl CoA + H+ + NADH  (cytosol)
   Genes: DJGOON_03469

128. Acetyl CoA C acyltransferase  cis cis hexadec 7 10 dienoyl CoA
   3 oxo 9Z 12Z octadec dienyl CoA + CoA => Acetyl-CoA + Cis cis hexadec 7 10 dienoyl CoA  (cytosol)
   Genes: DJGOON_06494

129. 3 hydroxyacyl CoA dehydrogenase  3 oxo  7Z 10Z  hexadec dienyl CoA
   3-hydroxy-(7Z,10Z)-hexadecadienoyl-CoA + NAD+ => 3-oxo-(7Z,10Z)-hexadecadienoyl-CoA + H+ + NADH  (cytosol)
   Genes: DJGOON_03469

130. Acetyl CoA C acyltransferase  cis cis tetradec 5 8 dienoyl CoA
   3-oxo-(7Z,10Z)-hexadecadienoyl-CoA + CoA => Acetyl-CoA + Cis cis tetradec 5 8 dienoyl CoA  (cytosol)
   Genes: DJGOON_06494

131. 3 hydroxyacyl CoA dehydrogenase  3 oxo  5Z 8Z  tetradec dienyl CoA
   S 3 hydroxy 5Z 8Z tetradecedienyl CoA + NAD+ => 3 oxo 5Z 8Z tetradec dienyl CoA + H+ + NADH  (cytosol)
   Genes: DJGOON_03469

132. Acetyl CoA C acyltransferase  cis cis dodedec 3 6 dienoyl CoA
   3 oxo 5Z 8Z tetradec dienyl CoA + CoA => Acetyl-CoA + Cis cis dodedec 3 6 dienoyl CoA  (cytosol)
   Genes: DJGOON_06494

133. Cis trans isomerization  cis trans isomerization  3Z 6Z dodec dienoyl CoA
   Cis cis dodedec 3 6 dienoyl CoA => Trans cis dodedec 2 6 dienoyl CoA  (cytosol)

134. 3 hydroxyacyl CoA dehydrogenase  3 oxo  6Z  dodedecenyl CoA
   S 3 hydroxy 6Z dodedecenyl CoA + NAD+ => 3 oxo 6Z dodedecenyl CoA + H+ + NADH  (cytosol)
   Genes: DJGOON_03469

135. Acetyl CoA C acyltransferase  4 cis decenoyl CoA
   3 oxo 6Z dodedecenyl CoA + CoA => Acetyl-CoA + 4 cis decenoyl CoA  (cytosol)
   Genes: DJGOON_06494

136. 3 hydroxyacyl CoA dehydrogenase  3 oxo  4Z  decenyl CoA
   3 Hydroxy 4Z decenoyl CoA + NAD+ => 3 oxo 4Z decenoyl CoA + H+ + NADH  (cytosol)
   Genes: DJGOON_03469

137. Malonyl-CoA Decarboxylase cytoplasmic, EC 4.1.1.9
   H+ + Malonyl CoA => Acetyl-CoA + CO2  (cytosol)
   Genes: DJGOON_01278 or DJGOON_04253

138. PHDCATA
   Acyl carrier protein + Phenol palmitic coenzyme A <=> CoA + Phenol palmitic acid ACP  (cytosol)

139. Triacylglycerol lipase  extracellular hexadecanoate
   H2O + Triacylglycerol hexadecanoate => 1,2-Diacyl-sn-glycerol (dihexadecanoyl, n-C16:0) + H+ + Hexadecanoate (n-C16:0)  (extracellular space)
   Genes: DJGOON_01283

140. Diacyl sn glycerol lipase  extracellular hexadecanoate
   1,2-Diacyl-sn-glycerol (dihexadecanoyl, n-C16:0) + H2O => 1 Acyl sn glycerol hexadecanoate + H+ + Hexadecanoate (n-C16:0)  (extracellular space)
   Genes: DJGOON_01283

141. Acylglycerol lipase  extracellular hexadecanoate
   1 Acyl sn glycerol hexadecanoate + H2O => Glycerol + H+ + Hexadecanoate (n-C16:0)  (extracellular space)
   Genes: DJGOON_01283

142. Triacylglycerol lipase  extracellular octadecanoate
   H2O + Triacylglycerol octadecanoate => 1,2-Diacyl-sn-glycerol (dioctadecanoyl, n-C18:0) + H+ + Octadecanoate (n-C18:0)  (extracellular space)
   Genes: DJGOON_01283

143. Diacyl sn glycerol lipase  extracellular octadecanoate
   1,2-Diacyl-sn-glycerol (dioctadecanoyl, n-C18:0) + H2O => 1 Acyl sn glycerol octadecanoate + H+ + Octadecanoate (n-C18:0)  (extracellular space)
   Genes: DJGOON_01283

144. Acylglycerol lipase  extracellular octadecanoate
   1 Acyl sn glycerol octadecanoate + H2O => Glycerol + H+ + Octadecanoate (n-C18:0)  (extracellular space)
   Genes: DJGOON_01283

145. Triacylglycerol lipase  extracellular nC181d9
   H2O + Triacylglycerol nC181d9 => 1 2 Diacyl sn glycerol nC181d9 + H+ + Octadecenoate (n-C18:1)  (extracellular space)
   Genes: DJGOON_01283

146. Diacyl sn glycerol lipase  extracellular nC181d9
   1 2 Diacyl sn glycerol nC181d9 + H2O => 1 Acyl sn glycerol nC181d9 + H+ + Octadecenoate (n-C18:1)  (extracellular space)
   Genes: DJGOON_01283

147. Acylglycerol lipase  extracellular nC181d9
   1 Acyl sn glycerol nC181d9 + H2O => Glycerol + H+ + Octadecenoate (n-C18:1)  (extracellular space)
   Genes: DJGOON_01283

148. Triacylglycerol lipase  extracellular nC181d9d12
   H2O + Triacylglycerol nC182d9d12 => 1 2 Diacyl sn glycerol nC182d9d12 + H+ + Linoleic acid (all cis C18:2) n-6  (extracellular space)
   Genes: DJGOON_01283

149. Diacyl sn glycerol lipase  extracellular nC181d9d12
   1 2 Diacyl sn glycerol nC182d9d12 + H2O => 1 Acyl sn glycerol nC182d9d12 + H+ + Linoleic acid (all cis C18:2) n-6  (extracellular space)
   Genes: DJGOON_01283

150. Acylglycerol lipase  extracellular nC181d9d12
   1 Acyl sn glycerol nC182d9d12 + H2O => Glycerol + H+ + Linoleic acid (all cis C18:2) n-6  (extracellular space)
   Genes: DJGOON_01283

Genes: DJGOON_03139, DJGOON_02519, DJGOON_01283, DJGOON_06406, DJGOON_02166, DJGOON_06531, DJGOON_00086, DJGOON_01423, DJGOON_06223, DJGOON_00432, DJGOON_02154, DJGOON_03469, DJGOON_06494, DJGOON_01278, DJGOON_04253